12918_2018_542_MOESM2_ESM (PNNL-CompBio/Yarrowia-Modeling): Valine Leucine and Isoleucine Metabolism
Organism: Yarrowia lipolytica CLIB122
25 reactions and 13 genes.

- 2_Oxoglutarate + L_Isoleucine <=> L_Glutamate + S 3 Methyl 2 oxopentanoate in the mitochondrion. isoleucine transaminase mitochondrial (EC 2.6.1.42), encoded by YALI0D01265g.
- 2_Oxoglutarate + L_Leucine <=> L_Glutamate + 4 Methyl 2 oxopentanoate in the mitochondrion. leucine transaminase mitochondrial (EC 2.6.1.42, 2.6.1.6, 2.6.1.67), encoded by YALI0D01265g.
- ATP + L_Isoleucine + tRNA Ile => AMP + Diphosphate + L Isoleucyl tRNA Ile in the cytoplasm. Isoleucyl tRNA synthetase (EC 6.1.1.5), encoded by YALI0C10780g and YALI0A00264g.
- ATP + L_Isoleucine + tRNA Ile => AMP + Diphosphate + L Isoleucyl tRNA Ile in the mitochondrion. isoleucyl tRNA synthetase mitochondrial (EC 6.1.1.5), encoded by YALI0C10780g and YALI0A00264g.
- ATP + L_Leucine + tRNA Leu => AMP + Diphosphate + L Leucyl tRNA Leu in the cytoplasm. Leucyl tRNA synthetase (EC 6.1.1.4), encoded by (YALI0F02299g) or (YALI0E24607g).
- ATP + L_Leucine + tRNA Leu => AMP + Diphosphate + L Leucyl tRNA Leu in the mitochondrion. leucyl tRNA synthetase mitochondrial (EC 6.1.1.4), encoded by (YALI0F02299g) or (YALI0E24607g).
- H + 3 Carboxy 4 methyl 2 oxopentanoate => CO2 + 4 Methyl 2 oxopentanoate in the mitochondrion. 2 oxo 4 methyl 3 carboxypentanoate decarboxylation (EC 1.1.1.85), encoded by YALI0D01265g.
- H + Pyruvate + 2_Oxobutanoate => CO2 + S 2 Aceto 2 hydroxybutanoate in the mitochondrion. 2 aceto 2 hydroxybutanoate synthase mitochondrial (EC 2.2.1.6), encoded by YALI0C09636g and YALI0C00253g.
- H + Nicotinamide adenine dinucleotide phosphate reduced + S 2 Aceto 2 hydroxybutanoate => NADP+ + R 2 3 Dihydroxy 3 methylpentanoate in the mitochondrion. ketol acid reductoisomerase 2 Aceto 2 hydroxybutanoate mitochondrial (EC 1.1.1.86), encoded by YALI0D03135g.
- R 2 3 Dihydroxy 3 methylpentanoate => H2O + S 3 Methyl 2 oxopentanoate in the mitochondrion. dihydroxy acid dehydratase 2 3 dihydroxy 3 methylpentanoate mitochondrial (EC 4.2.1.9), encoded by YALI0C23408g.
- H + 2 Pyruvate => CO2 + S 2 Acetolactate in the mitochondrion. acetolactate synthase mitochondrial (EC 2.2.1.6), encoded by YALI0C09636g and YALI0C00253g.
- H + Nicotinamide adenine dinucleotide phosphate reduced + S 2 Acetolactate => NADP+ + R 2 3 Dihydroxy 3 methylbutanoate in the mitochondrion. acetohydroxy acid isomeroreductase mitochondrial (EC 1.1.1.383, 1.1.1.86), encoded by YALI0D03135g.
- R 2 3 Dihydroxy 3 methylbutanoate => H2O + 3 Methyl 2 oxobutanoate in the mitochondrion. dihydroxy acid dehydratase 2 3 dihydroxy 3 methylbutanoate mitochondrial (EC 4.2.1.9), encoded by YALI0C23408g.
- H2O + Acetyl_CoA + 3 Methyl 2 oxobutanoate => H + Coenzyme_A + 3 Carboxy 3 hydroxy 4 methylpentanoate in the mitochondrion. 2 isopropylmalate synthase mitochondrial (EC 2.3.3.13), encoded by YALI0B07447g.
- 2_Oxoglutarate + L_Isoleucine <=> L_Glutamate + S 3 Methyl 2 oxopentanoate in the cytoplasm. isoleucine transaminase (EC 2.6.1.42), encoded by YALI0D01265g.
- 2_Oxoglutarate + L_Leucine <=> L_Glutamate + 4 Methyl 2 oxopentanoate in the cytoplasm. leucine transaminase (EC 2.6.1.42, 2.6.1.6, 2.6.1.67), encoded by YALI0D01265g.
- 2_Oxoglutarate + L_Valine <=> L_Glutamate + 3 Methyl 2 oxobutanoate in the cytoplasm. valine transaminase (EC 2.6.1.42, 2.6.1.6), encoded by YALI0D01265g.
- H2O + Acetyl_CoA + 3 Methyl 2 oxobutanoate => H + Coenzyme_A + 3 Carboxy 3 hydroxy 4 methylpentanoate in the cytoplasm. 2 isopropylmalate synthase (EC 2.3.3.13), encoded by YALI0B07447g.
- H2O + 2_Isopropylmaleate <=> 3 Carboxy 3 hydroxy 4 methylpentanoate in the cytoplasm. 2 isopropylmalate hydratase (EC 4.2.1.33), encoded by YALI0B01364g.
- NAD+ + 3 Carboxy 2 hydroxy 4 methylpentanoate => H + 3 Carboxy 4 methyl 2 oxopentanoate + Nicotinamide adenine dinucleotide reduced in the cytoplasm. 3 isopropylmalate dehydrogenase (EC 1.1.1.85), no gene assigned.
- H + 3 Carboxy 4 methyl 2 oxopentanoate => CO2 + 4 Methyl 2 oxopentanoate in the cytoplasm. 2 Oxo 4 methyl 3 carboxypentanoate decarboxylation (EC 1.1.1.85), encoded by YALI0D01265g.
- 3 Carboxy 2 hydroxy 4 methylpentanoate <=> H2O + 2_Isopropylmaleate in the cytoplasm. 3 isopropylmalate dehydratase (EC 4.2.1.33), encoded by YALI0B01364g.
- ATP + L_Valine + tRNA Val => AMP + Diphosphate + L Valyl tRNA Val in the cytoplasm. Valyl tRNA synthetase (EC 6.1.1.9), encoded by YALI0F20218g.
- ATP + tRNA Val + L_Valine => AMP + Diphosphate + L Valyl tRNA Val in the mitochondrion. valyl tRNA synthetase mitochondrial (EC 6.1.1.9), encoded by YALI0F20218g.
- Acetyl_CoA + Acetoacetate => Acetate + Acetoacetyl_CoA in the cytoplasm. Acetyl-CoA:acetoacetyl-CoA transferase (EC 2.8.3.8, 2.8.3.9), encoded by YALI00F26587g.

Genes: YALI0D01265g, YALI0C10780g, YALI0A00264g, YALI0B07447g, YALI0F02299g, YALI0E24607g, YALI0C09636g, YALI0C00253g, YALI0C23408g, YALI0B01364g, YALI0D03135g, YALI0F20218g, YALI00F26587g